ecoli_isobutanol (extrevaro/StrainDesignPipeline): Murein Biosynthesis
Organism: an organism or community that the file does not name
15 reactions and 9 genes.
The model file names no subsystems; reactions are grouped by the subsystem or pathway that their identifiers have in BiGG, VMH, KEGG or MetaCyc, so a group may be only a fragment of its pathway.

reaction | equation | compartment | EC | gene rule | PMID
murein polymerizing transglycosylase | 2 Undecaprenyl diphospho N acetylmuramoyl N acetylglucosamine L ala D glu meso 2 6 diaminopimeloyl D ala D ala -> 2 H+ + two linked disacharide pentapeptide murein units uncrosslinked middle of chain + 2 Undecaprenyl_diphosphate | periplasm | - | ECW_m2744 or ECW_m0146 or ECW_m3651 | -
murein crosslinking transpeptidase 1A A2pm D ala periplasm | two linked disacharide pentapeptide murein units uncrosslinked middle of chain -> D_Alanine + two disacharide linked murein units pentapeptide crosslinked tetrapeptide A2pm >D ala middle of chain | periplasm | - | ECW_m0083 or ECW_m0689 or ECW_m0146 or ECW_m3651 | -
murein D D carboxypeptidase murein5px4p periplasm | H2O + two disacharide linked murein units pentapeptide crosslinked tetrapeptide A2pm >D ala middle of chain -> D_Alanine + two disacharide linked murein units tetrapeptide corsslinked tetrapeptide A2pm >D ala middle of chain | periplasm | 3.4.16.4 | ECW_m0686 or ECW_m3454 or ECW_m0897 or ECW_m2169 | -
murein L D carboxypeptidase murein5px4p periplasm | H2O + two disacharide linked murein units pentapeptide crosslinked tetrapeptide A2pm >D ala middle of chain -> D Alanyl D alanine + two disacharide linked murein units tripeptide crosslinked tetrapeptide A2pm >D ala middle of chain | periplasm | 3.4.17.13 | - | -
murein crosslinking transpeptidase 1B A2pm A2pm periplasm | two linked disacharide pentapeptide murein units uncrosslinked middle of chain -> D Alanyl D alanine + two disacharide linked murein units pentapeptide corsslinked tripeptide A2pm >A2pm middle of chain | periplasm | - | ECW_m0146 or ECW_m3651 | -
murein L D carboxypeptidase murein5px3p periplasm | H2O + two disacharide linked murein units pentapeptide corsslinked tripeptide A2pm >A2pm middle of chain -> D Alanyl D alanine + two disacharide linked murein units tripeptide crosslinked tripeptide A2pm >A2pm middle of chain | periplasm | 3.4.17.13 | - | -
murein D D carboxypeptidase murein5p5p periplasm | H2O + two linked disacharide pentapeptide murein units uncrosslinked middle of chain -> D_Alanine + two linked disacharide pentapeptide and tetrapeptide murein units uncrosslinked middle of chain | periplasm | 3.4.16.4 | ECW_m0686 or ECW_m3454 or ECW_m0897 or ECW_m2169 | -
murein D D carboxypeptidase murein5p4p periplasm | H2O + two linked disacharide pentapeptide and tetrapeptide murein units uncrosslinked middle of chain -> two linked disacharide tetrapeptide murein units uncrosslinked middle of chain + D_Alanine | periplasm | 3.4.16.4 | ECW_m0686 or ECW_m3454 or ECW_m0897 or ECW_m2169 | -
murein L D carboxypeptidase murein4p4p periplasm | H2O + two linked disacharide tetrapeptide murein units uncrosslinked middle of chain -> two linked disacharide tetrapeptide and tripeptide murein units uncrosslinked middle of chain + D_Alanine | periplasm | 3.4.17.13 | - | -
murein L D carboxypeptidase murein4p3p periplasm | H2O + two linked disacharide tetrapeptide and tripeptide murein units uncrosslinked middle of chain -> two linked disacharide tripeptide murein units uncrosslinked middle of chain + D_Alanine | periplasm | 3.4.17.13 | - | -
murein L D carboxypeptidase murein5p5p periplasm | H2O + two linked disacharide pentapeptide murein units uncrosslinked middle of chain -> D Alanyl D alanine + two linked disacharide pentapeptide and tripeptide murein units uncrosslinked middle of chain | periplasm | 3.4.17.13 | - | -
murein D D carboxypeptidase murein5p3p periplasm | H2O + two linked disacharide pentapeptide and tripeptide murein units uncrosslinked middle of chain -> two linked disacharide tetrapeptide and tripeptide murein units uncrosslinked middle of chain + D_Alanine | periplasm | 3.4.16.4 | ECW_m0686 or ECW_m3454 or ECW_m0897 or ECW_m2169 | -
murein polymerizing transglycosylase 2 three linked units | Undecaprenyl diphospho N acetylmuramoyl N acetylglucosamine L ala D glu meso 2 6 diaminopimeloyl D ala D ala + two linked disacharide pentapeptide murein units uncrosslinked middle of chain -> three linked disacharide pentapeptide murein units uncrosslinked middle of chain + H+ + Undecaprenyl_diphosphate | periplasm | - | ECW_m0146 or ECW_m2744 or ECW_m3651 | -
murein crosslinking transpeptidase 1A A2pm D ala periplasm | three linked disacharide pentapeptide murein units uncrosslinked middle of chain -> 2 D_Alanine + three disacharide linked murein units pentapeptide crosslinked tetrapeptide A2pm >D ala tetrapeptide corsslinked tetrapeptide A2pm >D ala middle of chain | periplasm | - | ECW_m0083 or ECW_m0689 or ECW_m3651 or ECW_m0146 | -
murein D D carboxypeptidase murein5px4px4p periplasm | H2O + three disacharide linked murein units pentapeptide crosslinked tetrapeptide A2pm >D ala tetrapeptide corsslinked tetrapeptide A2pm >D ala middle of chain -> three disacharide linked murein units tetrapeptide crosslinked tetrapeptide A2pm >D ala tetrapeptide corsslinked tetrapeptide A2pm >D ala middle of chain + D_Alanine | periplasm | 3.4.16.4 | ECW_m0686 or ECW_m3454 or ECW_m0897 or ECW_m2169 | -

Genes: ECW_m0083, ECW_m0689, ECW_m0146, ECW_m3651, ECW_m0686, ECW_m3454, ECW_m0897, ECW_m2169, ECW_m2744